O-glycan degradation in Aggregatibacter aphrophilus ATCC 33389
Subsystem of AGORA2 Aggregatibacter aphrophilus ATCC 33389, a genome-scale metabolic model of Aggregatibacter aphrophilus ATCC 33389, version 2.01. It holds 4 reactions and 1 gene.

1. GD1b synthase (GD1BS)
   CMP-N-acetyl-beta-neuraminate(2-) + ganglioside GM1 <-> CMP + GD1b + H+  (cytosol)
   Genes: ATCC33389_RS01600

2. GD2 synthase (GD2S)
   N-Acetyl-D-galactosaminyl-1,4-beta-N-acetylneuraminyl-2,3-alpha-D- galactosyl-1,4-beta-D-glucosylceramide + CMP-N-acetyl-beta-neuraminate(2-) <-> CMP + GD2 + H+  (cytosol)
   Genes: ATCC33389_RS01600

3. GQ1 synthase (GQ1S)
   CMP-N-acetyl-beta-neuraminate(2-) + GT1a <-> CMP + GQ1 + H+  (cytosol)
   Genes: ATCC33389_RS01600

4. GT1b synthase (GT1BS)
   CMP-N-acetyl-beta-neuraminate(2-) + N-acetylneuraminosyl-D-galactosyl-N-acetyl-D-galactosaminyl-(N-acetylneuraminosyl)-D-galactosyl-D-glucosylceramide dianion <-> CMP + GT1b + H+  (cytosol)
   Genes: ATCC33389_RS01600